Glycolysis / Gluconeogenesis in an organism or community that the file does not name
Subsystem of Ps_carveme (anteakorade/fuso), a genome-scale metabolic model of an organism or community that the file does not name. It holds 23 reactions and 29 genes.
The model file names no subsystems; reactions are grouped by the subsystem or pathway that their identifiers have in BiGG, VMH, KEGG or MetaCyc, so a group may be only a fragment of its pathway.

reaction | equation | compartment | EC | gene rule | PMID
Enolase | D-Glycerate 2-phosphate <-> H2O + Phosphoenolpyruvate | cytosol | 4.2.1.11 | EFM63999_1 | -
Pyruvate kinase | ADP + H+ + Phosphoenolpyruvate -> ATP + Pyruvate | cytosol | 2.7.1.40 | WP_007790113.1 | -
Pyruvate-ferredoxin oxidoreductase | CoA + 2 Oxidized ferredoxin + Pyruvate -> Acetyl-CoA + CO2 + 2 Reduced ferredoxin + H+ | cytosol | 1.2.7.1, 1.2.7.11 | WP_007789307.1 and WP_007789355.1 | -
Phosphoenolpyruvate synthase | ATP + H2O + Pyruvate -> AMP + 2 H+ + Phosphoenolpyruvate + Phosphate | cytosol | 2.7.9.2 | EFM64433_1 or WP_007790078.1 | -
Glucose-1-phosphatase | D-Glucose 1-phosphate + H2O -> D-Glucose + Phosphate | cytosol | 3.1.3.10 | EFM63982_1 | -
GalMr_2 | Alpha D-glucose <-> D-Glucose | cytosol | - | - | -
Hexokinase (D-glucose:ATP) | ATP + D-Glucose -> ADP + D-Glucose 6-phosphate + H+ | cytosol | 2.7.1.1, 2.7.1.2 | WP_007788789.1 | -
Glucose-6-phosphate phosphatase | D-Glucose 6-phosphate + H2O -> D-Glucose + Phosphate | cytosol | 3.1.3.58, 3.1.3.9 | EFM64846_1 or WP_007789247.1 | -
Glucose-6-phosphate isomerase | D-Glucose 6-phosphate <-> D-Fructose 6-phosphate | cytosol | 5.3.1.9 | WP_007790549.1 | -
Phosphofructokinase | ATP + D-Fructose 6-phosphate -> ADP + D-Fructose 1,6-bisphosphate + H+ | cytosol | 2.7.1.11 | WP_007790199.1 | -
Fructose-bisphosphate aldolase | D-Fructose 1,6-bisphosphate <-> Dihydroxyacetone phosphate + Glyceraldehyde 3-phosphate | cytosol | 4.1.2.13 | EFM64912_1 | -
Triose-phosphate isomerase | Dihydroxyacetone phosphate <-> Glyceraldehyde 3-phosphate | cytosol | 5.3.1.1 | WP_007791163.1 | -
Glyceraldehyde-3-phosphate dehydrogenase | Glyceraldehyde 3-phosphate + NAD+ + Phosphate <-> 3-Phospho-D-glyceroyl phosphate + H+ + NADH | cytosol | 1.2.1.12, 1.2.1.59 | EFM63988_1 or EFM65096_1 or WP_007788681.1 | -
Glyceraldehyde-3-phosphate dehydrogenase (NAD(P)+) (phosphorylating) | 3-Phospho-D-glyceroyl phosphate + H+ + NADPH -> Glyceraldehyde 3-phosphate + NADP+ + Phosphate | cytosol | 1.2.1.13, 1.2.1.59 | EFM63988_1 or EFM65096_1 | -
Phosphoglycerate kinase | 3-Phospho-D-glycerate + ATP <-> 3-Phospho-D-glyceroyl phosphate + ADP | cytosol | 2.7.2.3 | EFM63973_1 or WP_007791166.1 | -
Fructose-bisphosphatase | D-Fructose 1,6-bisphosphate + H2O -> D-Fructose 6-phosphate + Phosphate | cytosol | 3.1.3.11 | EFM63982_1 or EFM64434_1 | -
Glucose-6-phosphateisomerase,glycosome | Alpha-D-glucose 6 phosphate <-> D-Fructose 6-phosphate | cytosol | - | WP_007790549.1 | -
Glucose-1-phosphate adenylyltransferase | ATP + D-Glucose 1-phosphate + H+ -> ADPglucose + Diphosphate | cytosol | 2.7.7.27 | EFM64506_1 or WP_007789782.1 or WP_007789876.1 | -
Glucokinase/hexokinase (glc-A) | ATP + Alpha D-glucose -> ADP + Alpha-D-glucose 6 phosphate + H+ | cytosol | - | WP_007788789.1 | -
Phosphoglucomutase | D-Glucose 1-phosphate <-> Alpha-D-glucose 6 phosphate | cytosol | 5.4.2.2, 5.4.2.5 | EFM64406_1 or WP_007789892.1 | -
Phosphoglycerate mutase | D-Glycerate 2-phosphate <-> 3-Phospho-D-glycerate | cytosol | 5.4.2.1, 5.4.2.11, 5.4.2.12 | EFM63975_1 or EFM64714_1 | -
1,4-alpha-glucan branching enzyme (glycogen -> bglycogen) | Glycogen C6H10O5 -> Branching glycogen | cytosol | 2.4.1.18 | EFM64509_1 or WP_007789788.1 | -
Glycogen debranching enzyme (bglycogen -> glycogen) | Branching glycogen -> Glycogen C6H10O5 | cytosol | 2.4.1.18 | - | -

Genes: EFM63999_1, EFM64912_1, EFM63982_1, EFM64434_1, EFM64846_1, WP_007789247.1, EFM63988_1, EFM65096_1, WP_007788681.1, EFM64509_1, WP_007789788.1, EFM64506_1, WP_007789782.1, WP_007789876.1, WP_007788789.1, WP_007790199.1, EFM64406_1, WP_007789892.1, WP_007790549.1, EFM63973_1, WP_007791166.1, EFM63975_1, EFM64714_1, WP_007789307.1, WP_007789355.1, EFM64433_1, WP_007790078.1, WP_007790113.1, WP_007791163.1